Organism: Mus musculus
Category: Metabolic
Propagated by homology from PW038355

Description
A triglyceride (TG, triacylglycerol, TAG, or triacylglyceride) is an ester derived from glycerol and three fatty acids. Triglycerides are the main constituents of body fat in humans and other animals, as well as vegetable fat. They are also present in the blood to enable the bidirectional transference of adipose fat and blood glucose from the liver, and are a major component of human skin oils (Wikipedia). De novo biosynthesis of triglycerides is also known as the phosphatidic acid pathway, and it is mainly associated with the liver and adipose tissue. All membrane-localized enzymes are coloured dark green in the image. First, dihydroxyacetone phosphate (or glycerone phosphate) from glycolysis is used by the cytosolic enzyme glycerol-3-phosphate dehydrogenase [NAD(+)] to synthesize sn-glycerol 3-phosphate. Second, the mitochondrial outer membrane enzyme glycerol-3-phosphate acyltransferase esterifies an acyl-group to the sn-1 position of sn-glycerol 3-phosphate to form 1-acyl-sn-glycerol 3-phosphate (lysophosphatidic acid or LPA). The next three steps are localized to the endoplasmic reticulum membrane. The enzyme 1-acyl-sn-glycerol-3-phosphate acyltransferase converts LPA into phosphatidic acid (1,2-diacyl-sn-glycerol 3-phosphate) by esterifying an acyl-group to the sn-2 position of the glycerol backbone. Next, magnesium-dependent phosphatidate phosphatase catalyzes the conversion of phosphatidic acid into diacylglycerol. Last, the enzyme diacylglycerol O-acyltransferase synthesizes triacylglycerol from diacylglycerol and a fatty acyl-CoA.

Proteins
Diacylglycerol O-acyltransferase 1 (Dgat1, Q9Z2A7); Glycerol-3-phosphate acyltransferase 1, mitochondrial (Gpam, Q61586); Phosphatidate phosphatase LPIN1 (Lpin1, Q91ZP3); 1-acyl-sn-glycerol-3-phosphate acyltransferase beta (Agpat2, Q8K3K7); Glycerol-3-phosphate dehydrogenase [NAD(+)], cytoplasmic (Gpd1, P13707)

Metabolites
Anteisoheptadecanoyl-CoA; Coenzyme A; DG(8:0/a-17:0/0:0); Dihydroxyacetone phosphate; Glycerol 3-phosphate; Hydrogen Ion; Isoheptadecanoyl-CoA; LPA(8:0/0:0); NAD; NADH; Octanoyl-CoA; PA(8:0/a-17:0); Phosphate; TG(8:0/a-17:0/i-17:0); Water

Reactions
1. NADH + Dihydroxyacetone phosphate + Hydrogen Ion => NAD + Glycerol 3-phosphate; catalyst: Glycerol-3-phosphate dehydrogenase [NAD(+)], cytoplasmic (Gpd1)
2. Octanoyl-CoA + Glycerol 3-phosphate => Coenzyme A + LPA(8:0/0:0); catalyst: Glycerol-3-phosphate acyltransferase 1, mitochondrial (Gpam)
3. Transport: LPA(8:0/0:0) [Mitochondrial Outer Membrane] => LPA(8:0/0:0) [Endoplasmic Reticulum Membrane]
4. LPA(8:0/0:0) + Anteisoheptadecanoyl-CoA => Coenzyme A + PA(8:0/a-17:0); catalyst: 1-acyl-sn-glycerol-3-phosphate acyltransferase beta (Agpat2)
5. PA(8:0/a-17:0) + Water => DG(8:0/a-17:0/0:0) + Phosphate; catalyst: Phosphatidate phosphatase LPIN1 (Lpin1)
6. DG(8:0/a-17:0/0:0) + Isoheptadecanoyl-CoA => Coenzyme A + TG(8:0/a-17:0/i-17:0); catalyst: Diacylglycerol O-acyltransferase 1 (Dgat1)

Linked pathways
Glycolysis via Dihydroxyacetone phosphate

References
PMID 8944226

Pathway: De Novo Triacylglycerol Biosynthesis TG(8:0/a-17:0/i-17:0) (SMP0102943, PW103983)